# RNA degradation - Variovorax sp. YR566
KEGG pathway vay03018
Organism: Variovorax sp. YR566 (Prokaryotes > Bacteria > Betaproteobacteria > Variovorax)
Projected from a reference pathway through KEGG orthologs, so not all of it need apply to this organism.
Only part of this genome's gene assignments is listed here.
Class: Genetic Information Processing > Folding, sorting and degradation

Genes:
pnp (ACTG4X_12925): polyribonucleotide nucleotidyltransferase [K00962; EC 2.7.7.8]
rho (ACTG4X_15825): transcription termination factor Rho [K03628]
dnaK (ACTG4X_23550): molecular chaperone DnaK [K04043]
groL (ACTG4X_07730): chaperonin GroEL [K04077; EC 5.6.1.7]
